CDP-diacylglycerol biosynthesis II in Enterococcus faecalis
Subsystem of KB1 (AGStecher/OMM12-Resource), a genome-scale metabolic model of Enterococcus faecalis. It holds 34 reactions and 2 genes.

1. sn-Glycerol-3-phosphate:NAD+ 2-oxidoreductase, EC 1.1.1.8
   H+ + NADH + Glycerone-phosphate -> NAD + Glycerol-3-phosphate  (cytosol)
   Genes: QQR12355_1

2. sn-Glycerol-3-phosphate:NADP+ 2-oxidoreductase, EC 1.1.1.94
   H+ + NADPH + Glycerone-phosphate -> NADP + Glycerol-3-phosphate  (cytosol)
   Genes: QQR12355_1

3. Acyl-CoA:2-acyl-sn-glycerol-3-phosphate O-acyltransferase, EC 2.3.1.51
   Acyl-CoA + 2-Acyl-sn-glycerol 3-phosphate -> H+ + CoA + 1,2-diacyl-sn-glycerol 3-phosphate  (cytosol)

4. CTP:phosphatidate cytidyltransferase, EC 2.7.7.41
   CTP + 1,2-diacyl-sn-glycerol 3-phosphate <-> PPi + H+ + CDP-diacylglycerol  (cytosol)
   Genes: QQR12962_1

5. 1-tetradecanoyl-sn-glycerol 3-phosphate O-acyltransferase (n-C12:0), EC 2.3.1.51
   H+ + Dodecanoyl-ACP + 1-dodecanoyl-sn-glycerol 3-phosphate -> ACP + 1,2-didodecanoyl-sn-glycerol 3-phosphate  (cytosol)

6. 1-tetradecanoyl-sn-glycerol 3-phosphate O-acyltransferase (n-C14:0), EC 2.3.1.51
   H+ + Myristoyl-ACP + 1-tetradecanoyl-sn-glycerol 3-phosphate <-> ACP + 1,2-ditetradecanoyl-sn-glycerol 3-phosphate  (cytosol)

7. CDP-diacylglycerol synthetase (n-C14:0), EC 2.7.7.41
   CTP + 1,2-ditetradecanoyl-sn-glycerol 3-phosphate -> PPi + H+ + CDP-1,2-ditetradecanoylglycerol  (cytosol)
   Genes: QQR12962_1

8. CDP-diacylglycerol synthetase (n-C12:0), EC 2.7.7.41
   CTP + 1,2-didodecanoyl-sn-glycerol 3-phosphate -> PPi + H+ + CDP-1,2-didodecanoylglycerol  (cytosol)
   Genes: QQR12962_1

9. 1-tetradec-7-enoyl-sn-glycerol 3-phosphate O-acyltransferase (n-C14:1), EC 2.3.1.51
   Tetradecenoyl-ACP + 1-tetradec-7-enoyl-sn-glycerol 3-phosphate -> ACP + 1,2-ditetradec-7-enoyl-sn-glycerol 3-phosphate  (cytosol)

10. CDP-diacylglycerol synthetase (n-C14:1), EC 2.7.7.41
   CTP + 1,2-ditetradec-7-enoyl-sn-glycerol 3-phosphate -> PPi + H+ + CDP-1,2-ditetradec-7-enoylglycerol  (cytosol)
   Genes: QQR12962_1

11. 1-hexadecanoyl-sn-glycerol 3-phosphate O-acyltransferase (n-C16:0), EC 2.3.1.51
   Palmitoyl-ACP + 1-hexadecanoyl-sn-glycerol 3-phosphate -> ACP + 1,2-dihexadecanoyl-sn-glycerol 3-phosphate  (cytosol)

12. CDP-diacylglycerol synthetase (n-C16:0), EC 2.7.7.41
   CTP + 1,2-dihexadecanoyl-sn-glycerol 3-phosphate -> PPi + H+ + CDP-1,2-dihexadecanoylglycerol  (cytosol)
   Genes: QQR12962_1

13. 1-hexadec-7-enoyl-sn-glycerol 3-phosphate O-acyltransferase (n-C16:1), EC 2.3.1.51
   Hexadecenoyl-ACP + 1-hexadec-9-enoyl-sn-glycerol 3-phosphate -> ACP + 1,2-dihexadec-9-enoyl-sn-glycerol 3-phosphate  (cytosol)

14. CDP-diacylglycerol synthetase (n-C16:1), EC 2.7.7.41
   CTP + 1,2-dihexadec-9-enoyl-sn-glycerol 3-phosphate -> PPi + H+ + CDP-1,2-dihexadec-9-enoylglycerol  (cytosol)
   Genes: QQR12962_1

15. 1-octadecanoyl-sn-glycerol 3-phosphate O-acyltransferase (n-C18:0), EC 2.3.1.51
   H+ + Octadecanoyl-ACP + 1-octadecanoyl-sn-glycerol 3-phosphate -> ACP + 1,2-dioctadecanoyl-sn-glycerol 3-phosphate  (cytosol)

16. CDP-diacylglycerol synthetase (n-C18:0), EC 2.7.7.41
   CTP + 1,2-dioctadecanoyl-sn-glycerol 3-phosphate -> PPi + H+ + CDP-1,2-dioctadecanoylglycerol  (cytosol)
   Genes: QQR12962_1

17. 1-octadec-7-enoyl-sn-glycerol 3-phosphate O-acyltransferase (n-C18:1), EC 2.3.1.51
   Octadecenoyl-ACP + 1-octadec-11-enoyl-sn-glycerol 3-phosphate -> ACP + 1,2-dioctadec-11-enoyl-sn-glycerol 3-phosphate  (cytosol)

18. CDP-diacylglycerol synthetase (n-C18:1), EC 2.7.7.41
   CTP + 1,2-dioctadec-11-enoyl-sn-glycerol 3-phosphate -> PPi + H+ + CDP-1,2-dioctadec-11-enoylglycerol  (cytosol)
   Genes: QQR12962_1

19. palmitoyl-1-acylglycerol-3-phosphate O-acyltransferase, EC 2.3.1.51
   Palmitoyl-CoA + 1-hexadecanoyl-sn-glycerol 3-phosphate -> CoA + 1,2-dihexadecanoyl-sn-glycerol 3-phosphate  (cytosol)

20. myristoyl-1-acylglycerol-3-phosphate O-acyltransferase, EC 2.3.1.51
   H+ + Myristoyl-CoA + 1-tetradecanoyl-sn-glycerol 3-phosphate -> CoA + 1,2-ditetradecanoyl-sn-glycerol 3-phosphate  (cytosol)

21. stearoyl-1-acylglycerol-3-phosphate O-acyltransferase, EC 2.3.1.51
   H+ + 1-octadecanoyl-sn-glycerol 3-phosphate + strcoa -> CoA + 1,2-dioctadecanoyl-sn-glycerol 3-phosphate  (cytosol)

22. isoheptadecanoyl-1-acylglycerol-3-phosphate O-acyltransferase, EC 2.3.1.51
   fa11coa + 1-isoheptadecanoyl-sn-glycerol 3-phosphate -> H+ + CoA + 1,2-diisoheptadecanoyl-sn-glycerol 3-phosphate  (cytosol)

23. isoheptadecanoyl-phosphatidate cytidylyltransferase, EC 2.7.7.41
   CTP + 1,2-diisoheptadecanoyl-sn-glycerol 3-phosphate <-> PPi + H+ + CDP-1,2-diisoheptadecanoylglycerol  (cytosol)
   Genes: QQR12962_1

24. anteisoheptadecanoyl-1-acylglycerol-3-phosphate O-acyltransferase, EC 2.3.1.51
   fa12coa + 1-anteisoheptadecanoyl-sn-glycerol 3-phosphate -> H+ + CoA + 1,2-dianteisoheptadecanoyl-sn-glycerol 3-phosphate  (cytosol)

25. anteisoheptadecanoyl-phosphatidate cytidylyltransferase, EC 2.7.7.41
   CTP + 1,2-dianteisoheptadecanoyl-sn-glycerol 3-phosphate <-> PPi + H+ + CDP-1,2-dianteisoheptadecanoylglycerol  (cytosol)
   Genes: QQR12962_1

26. isotetradecanoyl-1-acylglycerol-3-phosphate O-acyltransferase, EC 2.3.1.51
   fa1coa + 1-isotetradecanoyl-sn-glycerol 3-phosphate -> H+ + CoA + 1,2-diisotetradecanoyl-sn-glycerol 3-phosphate  (cytosol)

27. isotetradecanoyl-phosphatidate cytidylyltransferase, EC 2.7.7.41
   CTP + 1,2-diisotetradecanoyl-sn-glycerol 3-phosphate <-> PPi + H+ + CDP-1,2-diisotetradecanoylglycerol  (cytosol)
   Genes: QQR12962_1

28. isopentadecanoyl-1-acylglycerol-3-phosphate O-acyltransferase, EC 2.3.1.51
   fa3coa + 1-isopentadecanoyl-sn-glycerol 3-phosphate -> H+ + CoA + 1,2-diisopentadecanoyl-sn-glycerol 3-phosphate  (cytosol)

29. isopentadecanoyl-phosphatidate cytidylyltransferase, EC 2.7.7.41
   CTP + 1,2-diisopentadecanoyl-sn-glycerol 3-phosphate <-> PPi + H+ + CDP-1,2-diisopentadecanoylglycerol  (cytosol)
   Genes: QQR12962_1

30. anteisopentadecanoyl-1-acylglycerol-3-phosphate O-acyltransferase, EC 2.3.1.51
   fa4coa + 1-anteisopentadecanoyl-sn-glycerol 3-phosphate -> H+ + CoA + 1,2-dianteisopentadecanoyl-sn-glycerol 3-phosphate  (cytosol)

31. anteisopentadecanoyl-phosphatidate cytidylyltransferase, EC 2.7.7.41
   CTP + 1,2-dianteisopentadecanoyl-sn-glycerol 3-phosphate <-> PPi + H+ + CDP-1,2-dianteisopentadecanoylglycerol  (cytosol)
   Genes: QQR12962_1

32. isohexadecanoyl-1-acylglycerol-3-phosphate O-acyltransferase, EC 2.3.1.51
   fa6coa + 1-isohexadecanoyl-sn-glycerol 3-phosphate -> H+ + CoA + 1,2-diisohexadecanoyl-sn-glycerol 3-phosphate  (cytosol)

33. isohexadecanoyl-phosphatidate cytidylyltransferase, EC 2.7.7.41
   CTP + 1,2-diisohexadecanoyl-sn-glycerol 3-phosphate <-> PPi + H+ + CDP-1,2-diisohexadecanoylglycerol  (cytosol)
   Genes: QQR12962_1

34. CDP-2-O-(3'-hydroxy)geranyl-3-O-geranyl-sn-glycerol synthase, EC 2.7.7.41
   CTP + 2-O-(3’-hydroxy)geranyl-3-O-geranyl-sn-glycerol -> PPi + CDP-2-O-(3’-hydroxy)geranyl-3-O-geranyl-sn-glycerol  (cytosol)
   Genes: QQR12962_1

Genes: QQR12355_1, QQR12962_1